Purine catabolism in Streptococcus agalactiae MRI Z1 218
Subsystem of AGORA2 Streptococcus agalactiae MRI Z1 218, a genome-scale metabolic model of Streptococcus agalactiae MRI Z1 218, version 2.01. It holds 14 reactions and 16 genes.

1. 5aizc decarboxylase, EC 4.1.1.21
   5-amino-1-(5-phospho-D-ribosyl)imidazole-4-carboxylate + H+ => 5-amino-1-(5-phospho-D-ribosyl)imidazole + CO2  (cytosol)
   Genes: (SAG0166_RS0110360 and SAG0166_RS0110355) or SAG0166_RS0110360 or SAG0166_RS0110355

2. 5-Hydroxyisourate amidohydrolase
   5-Hydroxyisourate + H2O <=> 5-Hydroxy-2-oxo-4-ureido-2,5-dihydro-1H-imidazole-5-carboxylate + H+  (cytosol)
   Genes: SAG0166_RS0109710 or WP_000275475.1

3. Adenosine Deaminase, EC 3.5.4.4
   Adenosine + H2O + H+ => Inosine + Ammonium  (cytosol)
   Genes: WP_000189639.1 or SAG0166_RS0108230

4. Purine-Nucleoside Phosphorylase (Inosine), EC 2.4.2.1, 2.4.2.15
   Inosine + phosphate <=> Hypoxanthine + alpha-D-Ribose 1-phosphate  (cytosol)
   Genes: (SAG0166_RS0104935 or SAG0166_RS0104925) or (deoD or WP_000173383.1)

5. Purine-Nucleoside Phosphorylase (Deoxyinosine), EC 2.4.2.1, 2.4.2.4
   Deoxyinosine + phosphate <=> 2-Deoxy-D-ribose 1-phosphate + Hypoxanthine  (cytosol)
   Genes: (SAG0166_RS0104935 or SAG0166_RS0104925) or (WP_000173383.1 or deoD)

6. Purine-Nucleoside Phosphorylase (Deoxyadenosine), EC 2.4.2.1
   2-deoxyadenosine + phosphate <=> 2-Deoxy-D-ribose 1-phosphate + Adenine  (cytosol)
   Genes: (SAG0166_RS0104935 or SAG0166_RS0104925) or (deoD or WP_000173383.1)

7. Purine-Nucleoside Phosphorylase (Deoxyguanosine), EC 2.4.2.1, 2.4.2.4
   Deoxyguanosine + phosphate <=> 2-Deoxy-D-ribose 1-phosphate + Guanine  (cytosol)
   Genes: (SAG0166_RS0104925 or SAG0166_RS0104935) or (deoD or WP_000173383.1)

8. Guanine Deaminase, EC 3.5.4.3
   Guanine + H2O + H+ => Ammonium + Xanthine  (cytosol)
   Genes: SAG0166_RS0108230 or WP_000189639.1

9. Xanthine hydrolysis
   H2O + Xanthine <=> 5-Ureido-4-imidazole carboxylate + H+  (cytosol)
   Genes: SAG0166_RS0100690

10. xanthine phosphoribosyltransferase, EC 2.4.2.22, 2.4.2.8
   5-Phospho-alpha-D-ribose 1-diphosphate + Xanthine => Diphosphate + Xanthosine 5-phosphate  (cytosol)
   Genes: (hpt or SAG0166_RS0103625) or (SAG0166_RS0109525 or QOR44_RS05425)

11. Purine-Nucleoside Phosphorylase (Guanosine), EC 2.4.2.1, 2.4.2.15
   Guanosine + phosphate <=> Guanine + alpha-D-Ribose 1-phosphate  (cytosol)
   Genes: (SAG0166_RS0104925 or SAG0166_RS0104935) or (WP_000173383.1 or deoD)

12. Purine nucleoside:orthophosphate ribosyltransferase
   Nebularine + phosphate <=> Purine + alpha-D-Ribose 1-phosphate  (cytosol)
   Genes: deoD or WP_000173383.1

13. N-Formiminoglycine hydroxylase
   N-Formimidoylglycine <=> 4-Imidazolone + H2O + H+  (cytosol)
   Genes: SAG0166_RS0100690

14. 5-Nucleotidase (IMP), EC 3.1.3.5, 3.1.3.99
   H2O + IMP => Inosine + phosphate  (cytosol)
   Genes: SAG0166_RS0106070